Magnetospirillum magneticum AMB-1 SEED model (ModelSEED/ProjectNotebooks): Reactions with no subsystem (part 4 of 4)
Organism: Paramagnetospirillum magneticum
546 reactions and 431 genes.

401. (S)-3-Hydroxyhexadecanoyl-CoA hydro-lyase, EC 4.2.1.17
   (S)-3-Hydroxyhexadecanoyl-CoA ⇌ H2O + (2E)-Hexadecenoyl-CoA  (cytosol)
   Genes: (peg.1172) or (peg.1874 and peg.1875) or (peg.1969) or (peg.2288 and peg.2290) or (peg.2672) or (peg.3713) or (peg.599) or (peg.797)

402. acyl-CoA dehydrogenase (hexadecanoyl-CoA), EC 1.3.99.3
   NADH + H+ + (2E)-Hexadecenoyl-CoA → NAD + Palmitoyl-CoA  (cytosol)
   Genes: (peg.2298) or (peg.3241) or (peg.635)

403. Gly-Leu ABC transporters, EC 3.A.1.5.-
   H2O [cytosol] + ATP [cytosol] + Gly-Leu [extracellular] → ADP [cytosol] + Phosphate [cytosol] + Gly-Leu [cytosol]
   Genes: (peg.1736 and peg.1737) or (peg.3942 and peg.3943)

404. (R)-3-Hydroxybutanoate:NAD+ oxidoreductase, EC 1.1.1.30
   NAD + (R)-3-Hydroxybutanoate ⇌ NADH + H+ + Acetoacetate  (cytosol)
   Genes: (peg.2286) or (peg.2373)

405. L-Aspartate-ABC transport, EC 3.6.3.21
   H2O [cytosol] + ATP [cytosol] + L-Aspartate [extracellular] → ADP [cytosol] + Phosphate [cytosol] + L-Aspartate [cytosol] + H+ [cytosol]
   Genes: peg.3383

406. Urea-1-carboxylate amidohydrolase, EC 3.5.1.54
   H2O + 3 H+ + Allophanate → 2 CO2 + 2 NH3  (cytosol)
   Genes: peg.2678

407. NAD kinase (dTTP), EC 2.7.1.23
   NAD + TTP ⇌ NADP + dTDP  (cytosol)
   Genes: peg.160

408. rhamnosyltransferase I (LPS core biosynthesis)
   dTDP-rhamnose + kdo-phospho-heptosyl-phospho-heptosyl-heptosyl-kdo2-lipidA ⇌ dTDP + inner core oligosaccharide lipid A  (cytosol)
   Genes: INITIAL GAP FILLING

409. glucosyltransferase I (LPS core synthesis), EC 2.4.1.-
   UDP-glucose + inner core oligosaccharide lipid A ⇌ UDP + glucosyl-inner core oligosaccharide lipid A  (cytosol)
   Genes: INITIAL GAP FILLING

410. galactosyltransferase I (LPS core synthesis), EC 2.4.1.-
   UDP-glucose + glucosyl-inner core oligosaccharide lipid A ⇌ UDP + galactosyl-glucosyl-inner core oligosaccharide lipid A  (cytosol)
   Genes: INITIAL GAP FILLING

411. glucosyltransferase II (LPS core synthesis), EC 2.4.1.-
   UDP-glucose + galactosyl-glucosyl-inner core oligosaccharide lipid A ⇌ UDP + glucosyl-galactosyl-glucosyl-inner core oligosaccharide lipid A  (cytosol)
   Genes: INITIAL GAP FILLING

412. glucosyltransferase III (LPS core synthesis), EC 2.4.1.-
   UDP-glucose + glucosyl-galactosyl-glucosyl-inner core oligosaccharide lipid A ⇌ UDP + glucosyl-glucosyl-galactosyl-glucosyl-inner core oligosaccharide lipid A  (cytosol)
   Genes: INITIAL GAP FILLING

413. heptosyltransferase IV (LPS core synthesis), EC 2.4.1.56
   ADP-L-glycero-D-manno-heptose + glucosyl-glucosyl-galactosyl-glucosyl-inner core oligosaccharide lipid A ⇌ ADP + core oligosaccharide lipid A  (cytosol)
   Genes: INITIAL GAP FILLING

414. Butanoyl-CoA:oxygen 2-oxidoreductase, EC 1.3.3.6
   FAD + Butyryl-CoA ⇌ Crotonyl-CoA + FADH2  (cytosol)
   Genes: peg.635

415. molybdate transport via ABC system, EC 3.6.3.29, 3.A.1.8.-
   H2O [cytosol] + ATP [cytosol] + Molybdate [extracellular] → ADP [cytosol] + Phosphate [cytosol] + H+ [cytosol] + Molybdate [cytosol]
   Genes: (peg.2636 and peg.3047 and peg.3048) or (peg.3047 and peg.3048)

416. Lead (Pb+2) ABC transporter
   H2O [cytosol] + ATP [cytosol] + Pb [cytosol] → ADP [cytosol] + Phosphate [cytosol] + H+ [cytosol] + Pb [extracellular]
   Genes: (peg.1584) or (peg.2597) or (peg.914)

417. Glutathione:hydrogen-peroxide oxidoreductase, EC 1.11.1.9
   H2O2 + 2 GSH → 2 H2O + Oxidized glutathione  (cytosol)
   Genes: peg.3266

418. glutathione:NADP+ oxidoreductase, EC 1.8.1.7
   NADP + 2 GSH ⇌ NADPH + H+ + Oxidized glutathione  (cytosol)
   Genes: peg.1482

419. cobalt transport in/out via permease (no H+)
   Co2+ [extracellular] → Co2+ [cytosol]
   Genes: (peg.3464) or (peg.972)

420. sulfoacetate transport via ABC system
   H2O [cytosol] + ATP [cytosol] + Sulfoacetate [extracellular] → ADP [cytosol] + Phosphate [cytosol] + H+ [cytosol] + Sulfoacetate [cytosol]
   Genes: (peg.1181 and peg.1631) or (peg.1181 and peg.1637) or (peg.1631 and peg.1640 and peg.1641) or (peg.1637 and peg.1640 and peg.1641)

421. (S)-3-Hydroxyhexadecanoyl-CoA:NAD+ oxidoreductase, EC 1.1.1.35
   NAD + (S)-3-Hydroxyhexadecanoyl-CoA ⇌ NADH + H+ + 3-Oxopalmitoyl-CoA  (cytosol)
   Genes: (peg.2295) or (peg.2672)

422. Dipeptide transport via ABC system (ala-asp), EC 3.6.3.23, 3.A.1.5.-
   H2O [cytosol] + ATP [cytosol] + ala-L-asp-L [extracellular] → ADP [cytosol] + Phosphate [cytosol] + H+ [cytosol] + ala-L-asp-L [cytosol]
   Genes: (peg.1736 and peg.1737) or (peg.3942 and peg.3943)

423. (R,R)-Tartrate carboxy-lyase, EC 4.1.1.73
   H+ + Tartrate → CO2 + Glycerate  (cytosol)
   Genes: peg.2849

424. isohexadecanoyl-lipoteichoic acid synthesis (n=24), linked, N-acetylglucosamine substituted, EC 2.7.8.-
   24 UDP-N-acetylglucosamine + Isohexadecanoyllipoteichoic acid (n=24), linked, unsubstituted ⇌ 24 UDP + Isohexadecanoyllipoteichoic acid (n=24), linked, N-acetyl-D-glucosamine  (cytosol)
   Genes: peg.954

425. dihydrolipoylprotein:NAD+ oxidoreductase, EC 1.8.1.4
   NAD + Dihydrolipolprotein ⇌ NADH + H+ + Lipoylprotein  (cytosol)
   Genes: peg.721 and peg.722 and peg.723

426. stearoyl-lipoteichoic acid synthesis (n=24), linked, N-acetylglucosamine substituted, EC 2.7.8.-
   24 UDP-N-acetylglucosamine + Stearoyllipoteichoic acid (n=24), linked, unsubstituted ⇌ 24 UDP + Stearoyllipoteichoic acid (n=24), linked, N-acetyl-D-glucosamine  (cytosol)
   Genes: peg.954

427. FACOAL160(ISO), EC 6.2.1.3
   ATP + CoA + H+ + fa6 → PPi + AMP + fa6coa  (cytosol)
   Genes: (peg.2299) or (peg.2512) or (peg.2654) or (peg.3226) or (peg.3231)

428. potassium transport out via proton antiport, EC 2.A.37.-.-
   H+ [extracellular] + K+ [cytosol] ⇌ H+ [cytosol] + K+ [extracellular]
   Genes: peg.2091

429. (S)-Hydroxyoctanoyl-CoA:NAD+ oxidoreductase, EC 1.1.1.35
   NAD + (S)-Hydroxyoctanoyl-CoA ⇌ NADH + H+ + 3-Oxooctanoyl-CoA  (cytosol)
   Genes: (peg.2295) or (peg.2672)

430. FACOAL150(anteiso), EC 6.2.1.3
   ATP + CoA + H+ + fa4 → PPi + AMP + fa4coa  (cytosol)
   Genes: (peg.2299) or (peg.2512) or (peg.2654) or (peg.3226) or (peg.3231)

431. (S)-3-hydroxyacyl-CoA:NAD+ oxidoreductase, EC 1.1.1.35
   NAD + (3S)-3-Hydroxyadipyl-CoA ⇌ NADH + H+ + 3-Oxoadipyl-CoA  (cytosol)
   Genes: (peg.2295) or (peg.2672)

432. (S)-3-Hydroxydodecanoyl-CoA:NAD+ oxidoreductase, EC 1.1.1.35
   NAD + (S)-3-Hydroxydodecanoyl-CoA ⇌ NADH + H+ + 3-Oxododecanoyl-CoA  (cytosol)
   Genes: (peg.2295) or (peg.2672)

433. Dipeptide transport via ABC system (cgly), EC 3.6.3.23, 3.A.1.5.-
   H2O [cytosol] + ATP [cytosol] + Cys-Gly [extracellular] → ADP [cytosol] + Phosphate [cytosol] + H+ [cytosol] + Cys-Gly [cytosol]
   Genes: (peg.1736 and peg.1737) or (peg.3942 and peg.3943)

434. Gly-Phe ABC transporters, EC 3.A.1.5.-
   H2O [cytosol] + ATP [cytosol] + Gly-Phe [extracellular] → ADP [cytosol] + Phosphate [cytosol] + Gly-Phe [cytosol]
   Genes: (peg.1736 and peg.1737) or (peg.3942 and peg.3943)

435. L-malate transport in via proton symport, EC 2.A.56.-.-
   H+ [extracellular] + L-Malate [extracellular] ⇌ H+ [cytosol] + L-Malate [cytosol]
   Genes: peg.2575 and peg.2576

436. Arsenate transporter
   Arsenate [cytosol] → Arsenate [extracellular]
   Genes: (peg.698) or (peg.886)

437. tartrate dehydrogenase, EC 1.1.1.93
   NAD + Tartrate ⇌ NADH + H+ + Oxaloglycolate  (cytosol)
   Genes: peg.2849

438. meso-Tartaric acid:NAD+ oxidoreductase, EC 1.1.1.93
   NAD + meso-Tartrate ⇌ NADH + H+ + Oxaloglycolate  (cytosol)
   Genes: peg.2849

439. palmitoyl-lipoteichoic acid synthesis (n=24), linked, N-acetylglucosamine substituted, EC 2.7.8.-
   24 UDP-N-acetylglucosamine + Palmitoyllipoteichoic acid (n=24), linked, unsubstituted ⇌ 24 UDP + Palmitoyllipoteichoic acid (n=24), linked, N-acetyl-D-glucosamine  (cytosol)
   Genes: peg.954

440. Urea transport via facilitate diffusion
   Urea [extracellular] ⇌ Urea [cytosol]
   Genes: peg.1773

441. myristoyl-lipoteichoic acid synthesis (n=24), linked, N-acetylglucosamine substituted, EC 2.7.8.-
   24 UDP-N-acetylglucosamine + Myristoyllipoteichoic acid (n=24), linked, unsubstituted ⇌ 24 UDP + Myristoyllipoteichoic acid (n=24), linked, N-acetyl-D-glucosamine  (cytosol)
   Genes: peg.954

442. FACOAL150(ISO), EC 6.2.1.3
   ATP + CoA + H+ + fa3 → PPi + AMP + fa3coa  (cytosol)
   Genes: (peg.2299) or (peg.2512) or (peg.2654) or (peg.3226) or (peg.3231)

443. (S)-3-Hydroxydodecanoyl-CoA hydro-lyase, EC 4.2.1.17
   (S)-3-Hydroxydodecanoyl-CoA ⇌ H2O + (2E)-Dodecenoyl-CoA  (cytosol)
   Genes: (peg.1172) or (peg.1874 and peg.1875) or (peg.1969) or (peg.2288 and peg.2290) or (peg.2672) or (peg.3713) or (peg.599) or (peg.797)

444. acyl-CoA dehydrogenase (dodecanoyl-CoA), EC 1.3.99.3
   NADH + H+ + (2E)-Dodecenoyl-CoA → NAD + Lauroyl-CoA  (cytosol)
   Genes: (peg.2298) or (peg.3241) or (peg.635)

445. Putrescine-ABC transport, EC 3.6.3.31
   H2O [cytosol] + ATP [cytosol] + Putrescine [extracellular] → ADP [cytosol] + Phosphate [cytosol] + H+ [cytosol] + Putrescine [cytosol]
   Genes: peg.2319 and peg.2320 and peg.2321 and peg.2322

446. (S)-Hydroxyoctanoyl-CoA hydro-lyase, EC 4.2.1.17
   (S)-Hydroxyoctanoyl-CoA ⇌ H2O + (2E)-Octenoyl-CoA  (cytosol)
   Genes: (peg.1172) or (peg.1874 and peg.1875) or (peg.1969) or (peg.2288 and peg.2290) or (peg.2672) or (peg.3713) or (peg.599) or (peg.797)

447. acyl-CoA dehydrogenase (octanoyl-CoA), EC 1.3.99.3
   NADH + H+ + (2E)-Octenoyl-CoA → NAD + Octanoyl-CoA  (cytosol)
   Genes: (peg.2298) or (peg.3241) or (peg.635)

448. (S)-Dihydroorotate:oxygen oxidoreductase, EC 1.3.3.1
   O2 + S-Dihydroorotate → H2O2 + Orotate  (cytosol)
   Genes: peg.3485

449. anteisoheptadecanoyl-lipoteichoic acid synthesis (n=24), linked, N-acetylglucosamine substituted, EC 2.7.8.-
   24 UDP-N-acetylglucosamine + Anteisoheptadecanoyllipoteichoic acid (n=24), linked, unsubstituted ⇌ 24 UDP + Anteisoheptadecanoyllipoteichoic acid (n=24), linked, N-acetyl-D-glucosamine  (cytosol)
   Genes: peg.954

450. trans,trans-Farnesyl-diphosphate:isopentenyl-diphosphate, EC 2.5.1.29
   Isopentenyldiphosphate + Farnesyldiphosphate → PPi + Geranylgeranyl diphosphate  (cytosol)
   Genes: peg.1894

451. Geranylgeranyl-diphosphate:geranylgeranyl-diphosphate, EC 2.5.1.32
   2 Geranylgeranyl diphosphate → PPi + Prephytoene diphosphate  (cytosol)
   Genes: (peg.1216 and peg.1217) or (peg.2209 and peg.2210)

452. prephytoene diphosphate:geranylgeranyl-diphosphate, EC 2.5.1.32
   Prephytoene diphosphate → PPi + 15-cis-Phytoene  (cytosol)
   Genes: (peg.1216 and peg.1217) or (peg.2209 and peg.2210)

453. prephytoene diphosphate:geranylgeranyl-diphosphate, EC 2.5.1.32
   Prephytoene diphosphate → PPi + Phytoene  (cytosol)
   Genes: (peg.1216 and peg.1217) or (peg.2209 and peg.2210)

454. GGTT, EC 2.5.1.81
   Isopentenyldiphosphate + Geranylgeranyl diphosphate → PPi + pendp  (cytosol)
   Genes: peg.1894

455. PPTT, EC 2.5.1.33
   Isopentenyldiphosphate + pendp → PPi + all-trans-Hexaprenyl diphosphate  (cytosol)
   Genes: peg.1894

456. trans-hexaprenyltranstransferase, EC 2.5.1.30
   Isopentenyldiphosphate + all-trans-Hexaprenyl diphosphate → PPi + all-trans-Heptaprenyl diphosphate  (cytosol)
   Genes: peg.1894

457. rxn12008, EC 2.5.1.-
   Isopentenyldiphosphate + all-trans-Heptaprenyl diphosphate → PPi + Farnesylfarnesylgeraniol  (cytosol)
   Genes: peg.1894

458. 1,4-dihydroxy-2-naphthoate octaprenyltransferase, EC 2.5.1.74
   H+ + 1-4-Dihydroxy-2-naphthoate + Farnesylfarnesylgeraniol → CO2 + PPi + 2-Demethylmenaquinol 8  (cytosol)
   Genes: (peg.2757) or (peg.3903)

459. (S)-3-Hydroxytetradecanoyl-CoA:NAD+ oxidoreductase, EC 1.1.1.35
   NAD + (S)-3-Hydroxytetradecanoyl-CoA ⇌ NADH + H+ + 3-Oxotetradecanoyl-CoA  (cytosol)
   Genes: (peg.2295) or (peg.2672)

460. Dipeptide transport via ABC system (ala-thr), EC 3.A.1.5.-
   H2O [cytosol] + ATP [cytosol] + ala-L-Thr-L [extracellular] → ADP [cytosol] + Phosphate [cytosol] + H+ [cytosol] + ala-L-Thr-L [cytosol]
   Genes: (peg.1736 and peg.1737) or (peg.3942 and peg.3943)

461. Lysophospholipase L1 (2-acylglycerophosphoethanolamine, n-C18:0) (periplasm), EC 3.1.1.5
   H2O + H+ + L-2-Lysophosphatidylethanolamine → Glycerophosphoethanolamine + ocdca_C18H35O2  (cytosol)
   Genes: peg.3791

462. adenylate kinase (Inorganic triphosphate), EC 2.7.4.3
   AMP + H+ + Triphosphate ⇌ ADP + PPi  (cytosol)
   Genes: peg.2793

463. Potassium uptake, EC 1.A.1.-.-
   K+ [extracellular] ⇌ K+ [cytosol]
   Genes: peg.311

464. ethanesulfonate transport via ABC system
   H2O [cytosol] + ATP [cytosol] + ethanesulfonate [extracellular] → ADP [cytosol] + Phosphate [cytosol] + H+ [cytosol] + ethanesulfonate [cytosol]
   Genes: (peg.1181 and peg.1631) or (peg.1181 and peg.1637) or (peg.1631 and peg.1640 and peg.1641) or (peg.1637 and peg.1640 and peg.1641)

465. Carbonic acid hydro-lyase, EC 4.2.1.1
   H+ + H2CO3 ⇌ H2O + CO2  (cytosol)
   Genes: (peg.3812) or (peg.549) or (peg.808)

466. D-Methionine-ABC transport, EC 7.4.2.j
   H2O [cytosol] + ATP [cytosol] + D-Methionine [extracellular] → ADP [cytosol] + Phosphate [cytosol] + H+ [cytosol] + D-Methionine [cytosol]
   Genes: peg.1831

467. Dipeptide transport via ABC system (ala-glu), EC 3.A.1.5.-
   H2O [cytosol] + ATP [cytosol] + ala-L-glu-L [extracellular] → ADP [cytosol] + Phosphate [cytosol] + H+ [cytosol] + ala-L-glu-L [cytosol]
   Genes: (peg.1736 and peg.1737) or (peg.3942 and peg.3943)

468. Dipeptide transport via ABC system (gly-gln), EC 3.6.3.23, 3.A.1.5.-
   H2O [cytosol] + ATP [cytosol] + Gly-Gln [extracellular] → ADP [cytosol] + Phosphate [cytosol] + H+ [cytosol] + Gly-Gln [cytosol]
   Genes: (peg.1736 and peg.1737) or (peg.3942 and peg.3943)

469. Dipeptide transport via ABC system (gly-pro-L), EC 3.A.1.5.-
   H2O [cytosol] + ATP [cytosol] + gly-pro-L [extracellular] → ADP [cytosol] + Phosphate [cytosol] + H+ [cytosol] + gly-pro-L [cytosol]
   Genes: (peg.1736 and peg.1737) or (peg.3942 and peg.3943)

470. aminopeptidase, EC 3.4.11.2
   H2O + gly-pro-L → Glycine + H+ + L-Proline  (cytosol)
   Genes: (peg.1430) or (peg.3296 and peg.3297) or (peg.3686)

471. L-Methionine ABC transport, EC 3.6.3.22
   H2O [cytosol] + ATP [cytosol] + L-Methionine [extracellular] → ADP [cytosol] + Phosphate [cytosol] + L-Methionine [cytosol] + H+ [cytosol]
   Genes: peg.1831

472. ITP:cytidine 5'-phosphotransferase, EC 2.7.1.48
   ITP + Cytidine ⇌ CMP + IDP  (cytosol)
   Genes: peg.3831

473. Nicotinate D-ribonucleotide phosphohydrolase, EC 3.1.3.5
   H2O + Nicotinate ribonucleotide → Phosphate + H+ + Nicotinate D-ribonucleoside  (cytosol)
   Genes: peg.3247

474. L-Glutamate-ABC transport, EC 3.6.3.21
   H2O [cytosol] + ATP [cytosol] + L-Glutamate [extracellular] → ADP [cytosol] + Phosphate [cytosol] + L-Glutamate [cytosol] + H+ [cytosol]
   Genes: peg.3383

475. cadminum transport out via antiport
   H+ [extracellular] + K+ [extracellular] + Cd2+ [cytosol] ⇌ H+ [cytosol] + K+ [cytosol] + Cd2+ [extracellular]
   Genes: (peg.1065) or (peg.1093) or (peg.915)

476. isotetradecanoyl-lipoteichoic acid synthesis (n=24), linked, N-acetylglucosamine substituted, EC 2.7.8.-
   24 UDP-N-acetylglucosamine + Isotetradecanoyllipoteichoic acid (n=24), linked, unsubstituted ⇌ 24 UDP + Isotetradecanoyllipoteichoic acid (n=24), linked, N-acetyl-D-glucosamine  (cytosol)
   Genes: peg.954

477. Nicotinamide ribonucleotide phosphohydrolase, EC 3.1.3.5
   H2O + Nicotinamide ribonucleotide → Phosphate + H+ + N-Ribosylnicotinamide  (cytosol)
   Genes: peg.3247

478. Dipeptide transport via ABC system (gly-asn), EC 3.A.1.5.-
   H2O [cytosol] + ATP [cytosol] + gly-asn-L [extracellular] → ADP [cytosol] + Phosphate [cytosol] + H+ [cytosol] + gly-asn-L [cytosol]
   Genes: (peg.1736 and peg.1737) or (peg.3942 and peg.3943)

479. Pyrophosphate phosphohydrolase, EC 3.6.1.1
   H2O + PPi → 2 Phosphate + 2 H+  (cytosol)
   Genes: peg.4041

480. isopentadecanoyl-lipoteichoic acid synthesis (n=24), linked, N-acetylglucosamine substituted, EC 2.7.8.-
   24 UDP-N-acetylglucosamine + Isopentadecanoyllipoteichoic acid (n=24), linked, unsubstituted ⇌ 24 UDP + Isopentadecanoyllipoteichoic acid (n=24), linked, N-acetyl-D-glucosamine  (cytosol)
   Genes: peg.954

481. (S)-Hydroxydecanoyl-CoA:NAD+ oxidoreductase, EC 1.1.1.35
   NAD + (S)-Hydroxydecanoyl-CoA ⇌ NADH + H+ + 3-Oxodecanoyl-CoA  (cytosol)
   Genes: (peg.2295) or (peg.2672)

482. PIt6, EC 2.A.20.-.-
   Phosphate [cytosol] + H+ [cytosol] → Phosphate [extracellular] + H+ [extracellular]
   Genes: peg.4027

483. FACOAL170(anteiso), EC 6.2.1.3
   ATP + CoA + H+ + fa12 → PPi + AMP + fa12coa  (cytosol)
   Genes: (peg.2299) or (peg.2512) or (peg.2654) or (peg.3226) or (peg.3231)

484. cadmium transport out via ABC system, EC 3.6.3.3, 3.6.3.46, 3.A.3.-.-
   H2O [cytosol] + ATP [cytosol] + Cd2+ [cytosol] → ADP [cytosol] + Phosphate [cytosol] + H+ [cytosol] + Cd2+ [extracellular]
   Genes: (peg.1584) or (peg.2597) or (peg.914)

485. Taurine-ABC transport, EC 3.6.3.36, 3.A.1.17.-
   H2O [cytosol] + ATP [cytosol] + Taurine [extracellular] → ADP [cytosol] + Phosphate [cytosol] + H+ [cytosol] + Taurine [cytosol]
   Genes: (peg.1181 and peg.1631) or (peg.1181 and peg.1637) or (peg.1631 and peg.1640 and peg.1641) or (peg.1637 and peg.1640 and peg.1641)

486. Phosphoenolpyruvate:UDP-N-acetyl-D-glucosamine, EC 2.5.1.7
   UDP-N-acetylglucosamine + Phosphoenolpyruvate ⇌ Phosphate + H+ + UDP-N-acetylglucosamine enolpyruvate  (cytosol)
   Genes: peg.1740

487. UDP-N-acetylmuramate:NADP+ oxidoreductase, EC 1.1.1.158
   NADPH + H+ + UDP-N-acetylglucosamine enolpyruvate → NADP + UDP-MurNAc  (cytosol)
   Genes: peg.3446

488. (R,R)-Tartrate hydro-lyase, EC 4.2.1.32
   Tartrate → H2O + Oxaloacetate  (cytosol)
   Genes: peg.2851 and peg.2852

489. Dipeptide transport via ABC system (ala-gln), EC 3.6.3.23, 3.A.1.5.-
   H2O [cytosol] + ATP [cytosol] + Ala-Gln [extracellular] → ADP [cytosol] + Phosphate [cytosol] + H+ [cytosol] + Ala-Gln [cytosol]
   Genes: (peg.1736 and peg.1737) or (peg.3942 and peg.3943)

490. D-AlanineD-Alanine ligase (ADP-forming), EC 6.3.2.4
   ATP + 2 D-Alanine → ADP + Phosphate + H+ + Ala-Ala  (cytosol)
   Genes: peg.3447

491. UDP-N-acetylmuramoyl-L-alanyl-D-glutamyl-meso-2,6-, EC 6.3.2.10
   ATP + Ala-Ala + UDP-N-acetylmuramoyl-L-alanyl-D-gamma-glutamyl-meso-2-6-diaminopimelate → ADP + Phosphate + H+ + UDP-N-acetylmuramoyl-L-alanyl-D-glutamyl-6-carboxy-L-lysyl-D-alanyl- D-alanine  (cytosol)
   Genes: peg.3440

492. dihydoorotic acid dehydrogenase (quinone8), EC 1.3.3.1
   S-Dihydroorotate + Ubiquinone-8 → Orotate + Ubiquinol-8  (cytosol)
   Genes: peg.3485

493. L-Isoleucine-ABC transport, EC 3.6.3.22
   H2O [cytosol] + ATP [cytosol] + L-Isoleucine [extracellular] → ADP [cytosol] + Phosphate [cytosol] + H+ [cytosol] + L-Isoleucine [cytosol]
   Genes: (peg.1322 and peg.1323 and peg.1324 and peg.1325) or (peg.1384) or (peg.1486 and peg.1487 and peg.1488 and peg.1489 and peg.1490) or (peg.1579 and peg.1580 and peg.1581 and peg.1582) or (peg.1784 and peg.1785 and peg.1787) or (peg.2047) or (peg.2050) or (peg.2159 and peg.2160 and peg.2161 and peg.2163) or (peg.2302 and peg.2303 and peg.2304) or (peg.3035) or (peg.3230 and peg.3232 and peg.3233 and peg.3235) or (peg.410)

494. ATP phosphohydrolase (protein-secreting), EC 3.6.1.3
   H2O + ATP → ADP + Phosphate + H+  (cytosol)
   Genes: none (spontaneous)

495. 2-Oxo-4-methyl-3-carboxypentanoate decarboxylation
   H+ + 2-isopropyl-3-oxosuccinate → CO2 + 4MOP  (cytosol)
   Genes: none (spontaneous)

496. rxn04132
   H2O + 5-Hydroxyisourate → CO2 + (R)-Allantoin  (cytosol)
   Genes: none (spontaneous)

497. rxn04133
   H2O + 5-Hydroxyisourate → CO2 + (S)(+)-Allantoin_C4H6N4O3  (cytosol)
   Genes: none (spontaneous)

498. H2Ot5
   H2O [cytosol] → H2O [extracellular]
   Genes: none (spontaneous)

499. CO2 transport via diffusion
   CO2 [extracellular] ⇌ CO2 [cytosol]
   Genes: none (spontaneous)

500. O2 transport via diffusion
   O2 [extracellular] ⇌ O2 [cytosol]
   Genes: none (spontaneous)

501. L-glutamate 5-semialdehyde dehydratase (spontaneous)
   L-Glutamate5-semialdehyde → H2O + H+ + 1-Pyrroline-5-carboxylate  (cytosol)
   Genes: none (spontaneous)

502. rxn05116
   H+ + 2-Amino-3-oxo-4-phosphonooxybutyrate → CO2 + 3-Amino-2-oxopropyl phosphate  (cytosol)
   Genes: none (spontaneous)

503. rxn03012, EC 3.5.99.-
   L-2-Amino-6-oxopimelate → H2O + H+ + tetrahydrodipicolinate  (cytosol)
   Genes: none (spontaneous)

504. carbamate hydro-lyase, EC 4.2.1.104
   2 H+ + Carbamate ⇌ CO2 + NH3  (cytosol)
   Genes: none (spontaneous)

505. rxn00574
   2 H+ + Nitrate → H2O + Nitrite  (cytosol)
   Genes: none (spontaneous)

506. L-2-amino-3-oxobutanoate decarboxylation (spontaneous)
   H+ + L-2-Amino-acetoacetate → CO2 + Aminoacetone  (cytosol)
   Genes: none (spontaneous)

507. rxn04457
   H+ + 5-Hydroxy-2-oxo-4-ureido-2,5-dihydro-1H-imidazole-5-carboxylate → CO2 + (R)-Allantoin  (cytosol)
   Genes: none (spontaneous)

508. rxn04456, EC 4.1.1.-
   H+ + 5-Hydroxy-2-oxo-4-ureido-2,5-dihydro-1H-imidazole-5-carboxylate → CO2 + (S)(+)-Allantoin_C4H6N4O3  (cytosol)
   Genes: none (spontaneous)

509. 2-Aminoadipate 6-semialdehyde, EC 1.4.1.18
   2-Aminoadipate 6-semialdehyde → H2O + H+ + delta1-Piperideine-6-L-carboxylate  (cytosol)
   Genes: none (spontaneous)

510. 6-Amino-2-oxohexanoate cyclation
   2-Oxo-6-aminocaproate → H2O + H+ + delta1-Piperideine-2-carboxylate  (cytosol)
   Genes: none (spontaneous)

511. chlorideion transport out via diffusion
   Cl- [extracellular] ⇌ Cl- [cytosol]
   Genes: UNIVERSAL

512. magnesium transport via ABC system, EC 3.6.3.2, 7.2.2.m
   H2O [cytosol] + ATP [cytosol] + Mg [extracellular] → ADP [cytosol] + Phosphate [cytosol] + H+ [cytosol] + Mg [cytosol]
   Genes: UNIVERSAL

513. Fe3+-ABC transport, EC 3.6.3.30, 7.2.2.e
   H2O [cytosol] + ATP [cytosol] + fe3 [extracellular] → ADP [cytosol] + Phosphate [cytosol] + H+ [cytosol] + fe3 [cytosol]
   Genes: UNIVERSAL

514. UDP-2,3-bis(3-hydroxytetradecanoyl)glucosamine diphosphatase, EC 3.6.1.-
   H2O + UDP-2,3-bis(3-hydroxytetradecanoyl)glucosamine → UMP + Lipid X  (cytosol)
   Genes: INITIAL GAP FILLING

515. Endotoxin Synthesis (myristoyl transferase), EC 2.3.1.-
   Lauroyl-KDO2-lipid IV(A) + Myristoyl-ACP → kdo2-lipid a + ACP  (cytosol)
   Genes: INITIAL GAP FILLING

516. heptosyltransferase I (LPS core synthesis), EC 2.4.1.-
   kdo2-lipid a + ADP-L-glycero-D-manno-heptose ⇌ ADP + heptosyl-kdo2-lipidA  (cytosol)
   Genes: INITIAL GAP FILLING

517. heptosyltransferase II (LPS core synthesis), EC 2.4.1.-
   ADP-L-glycero-D-manno-heptose + heptosyl-kdo2-lipidA ⇌ ADP + heptosyl-heptosyl-kdo2-lipidA  (cytosol)
   Genes: (peg.140) or (peg.337) or (peg.4033) or (peg.496)

518. LPS heptose kinase I (LPS core synthesis), EC 2.7.-.-
   ATP + heptosyl-heptosyl-kdo2-lipidA ⇌ ADP + phospho-heptosyl-heptosyl-kdo2-lipidA  (cytosol)
   Genes: INITIAL GAP FILLING

519. heptosyltransferase III (LPS core synthesis), EC 2.4.1.-
   ADP-L-glycero-D-manno-heptose + phospho-heptosyl-heptosyl-kdo2-lipidA ⇌ ADP + heptosyl-phospho-heptosyl-heptosyl-kdo2-lipidA  (cytosol)
   Genes: INITIAL GAP FILLING

520. LPS heptose kinase II (LPS core synthesis)
   ATP + heptosyl-phospho-heptosyl-heptosyl-kdo2-lipidA ⇌ ADP + phospho-heptosyl-phospho-heptosyl-heptosyl-kdo2-lipidA  (cytosol)
   Genes: INITIAL GAP FILLING

521. 3-deoxy-D-manno-octulosonic acid transferase III (LPS core biosynthesis)
   CMP-KDO + phospho-heptosyl-phospho-heptosyl-heptosyl-kdo2-lipidA ⇌ CMP + kdo-phospho-heptosyl-phospho-heptosyl-heptosyl-kdo2-lipidA  (cytosol)
   Genes: INITIAL GAP FILLING

522. ATP:adenosine 5'-phosphotransferase, EC 2.7.1.20
   ATP + Adenosine ⇌ ADP + AMP  (cytosol)
   Genes: GAP FILLING

523. chorismate pyruvate-lyase (4-hydroxybenzoate-forming), EC 4.1.3.40
   Chorismate → Pyruvate + 4-Hydroxybenzoate  (cytosol)
   Genes: GAP FILLING

524. glycolaldehyde:NAD+ oxidoreductase, EC 1.2.1.21
   H2O + NAD + Glycolaldehyde ⇌ NADH + 2 H+ + Glycolate  (cytosol)
   Genes: GAP FILLING

525. D-Arabinose-5-phosphate ketol-isomerase, EC 5.3.1.13
   D-Arabinose5-phosphate ⇌ D-Ribulose5-phosphate  (cytosol)
   Genes: GAP FILLING

526. Nicotinate D-ribonucleotide:pyrophosphate phosphoribosyltransferase, EC 2.4.2.11
   PPi + Nicotinate ribonucleotide ⇌ H+ + PRPP + Niacin  (cytosol)
   Genes: GAP FILLING

527. (S)-3-Hydroxy-3-methylglutaryl-CoA acetoacetyl-CoA-lyase, EC 2.3.3.10
   H2O + Acetyl-CoA + Acetoacetyl-CoA → CoA + H+ + HMG-CoA  (cytosol)
   Genes: GAP FILLING

528. Coproporphyrinogen:oxygen oxidoreductase(decarboxylating), EC 1.3.3.3
   O2 + 2 H+ + CoproporphyrinogenIII ⇌ 2 H2O + 2 CO2 + ProtoporphyrinogenIX  (cytosol)
   Genes: GAP FILLING

529. Protoporphyrinogen-IX:oxygen oxidoreductase, EC 1.3.3.4
   3 O2 + 2 ProtoporphyrinogenIX ⇌ 6 H2O + 2 Protoporphyrin  (cytosol)
   Genes: GAP FILLING

530. 3-Deoxy-D-manno-octulosonate-8-phosphate 8-phosphohydrolase, EC 3.1.3.45
   H2O + 3-Deoxy-D-manno-octulosonate8-phosphate → Phosphate + H+ + KDO  (cytosol)
   Genes: GAP FILLING

531. 2-Amino-4-hydroxy-6-(erythro-1,2,3-trihydroxypropyl), EC 3.1.3.1
   3 H2O + 7,8-Dihydroneopterin 3'-triphosphate → 3 Phosphate + 3 H+ + Dihydroneopterin  (cytosol)
   Genes: GAP FILLING

532. pyrimidine phosphatase, EC 3.1.3.-
   H2O + 5-Amino-6--5-phosphoribitylaminouracil → Phosphate + H+ + 4--1-D-Ribitylamino-5-aminouracil  (cytosol)
   Genes: GAP FILLING

533. Manganese-ABC transport, EC 3.6.3.35, 3.A.1.15.-, 7.2.2.c
   H2O [cytosol] + ATP [cytosol] + Mn2+ [extracellular] → ADP [cytosol] + Phosphate [cytosol] + Mn2+ [cytosol] + H+ [cytosol]
   Genes: GAP FILLING

534. Thiamine transport in via proton symport
   H+ [extracellular] + Thiamin [extracellular] → H+ [cytosol] + Thiamin [cytosol]
   Genes: GAP FILLING

535. ATP:thiamine phosphotransferase, EC 2.7.1.89
   ATP + Thiamin ⇌ ADP + Thiamine phosphate  (cytosol)
   Genes: GAP FILLING

536. Ca ATPase
   H2O [cytosol] + ATP [cytosol] + 2 Ca2+ [cytosol] ⇌ ADP [cytosol] + Phosphate [cytosol] + 2 Ca2+ [extracellular] + H+ [extracellular]
   Genes: GAP FILLING

537. 2-octaprenyl-6-methoxyphenol hydroxylase
   O2 + 2-Octaprenyl-6-methoxyphenol → H2O + 2-Octaprenyl-6-methoxy-1,4-benzoquinone  (cytosol)
   Genes: GAP FILLING

538. CTP:D-glucose-1-phosphate cytidylyltransferase, EC 2.7.7.33
   CTP + Glucose-1-phosphate ⇌ PPi + CDP-glucose  (cytosol)
   Genes: peg.117

539. cpd00155 phosphorylase, EC 2.4.1.1
   Phosphate + H+ + Glycogen ⇌ Glucose-1-phosphate + glycogen(n-1)  (cytosol)
   Genes: peg.2743

540. alpha-D-Glucose 1-phosphate 1,6-phosphomutase, EC 5.4.2.2
   Glucose-1-phosphate ⇌ D-glucose-6-phosphate  (cytosol)
   Genes: GAP FILLING

541. alpha-D-Glucose 6-phosphate ketol-isomerase, EC 5.1.3.15
   D-glucose-6-phosphate ⇌ beta-D-Glucose 6-phosphate  (cytosol)
   Genes: peg.3970

542. glycogen synthase (ADPGlc), EC 2.4.1.21
   ADPglucose + glycogen(n-1) ⇌ ADP + Glycogen  (cytosol)
   Genes: peg.1847

543. ZN2t4
   Zn2+ [cytosol] + H+ [extracellular] + K+ [extracellular] ⇌ Zn2+ [extracellular] + H+ [cytosol] + K+ [cytosol]
   Genes: (peg.1065) or (peg.1093) or (peg.915)

544. Zinc-ABC transport, EC 3.A.1.15.-, 7.2.2.s
   H2O [cytosol] + ATP [cytosol] + Zn2+ [extracellular] → ADP [cytosol] + Phosphate [cytosol] + Zn2+ [cytosol] + H+ [cytosol]
   Genes: peg.2029 and peg.2031 and peg.2032

545. Copper transport via ABC system
   H2O [cytosol] + ATP [cytosol] + Cu2+ [extracellular] → ADP [cytosol] + Phosphate [cytosol] + Cu2+ [cytosol] + H+ [cytosol]
   Genes: (peg.1584) or (peg.2597) or (peg.3924) or (peg.914)

546. Copper export via ATPase, EC 3.6.3.-, 3.6.3.4, 3.A.3.-.-
   H2O [cytosol] + ATP [cytosol] + Cu2+ [cytosol] → ADP [cytosol] + Phosphate [cytosol] + Cu2+ [extracellular] + H+ [cytosol]
   Genes: (peg.1584) or (peg.2597) or (peg.3924) or (peg.914)